One subsystem of AGORA2 Streptococcus agalactiae GB00002, a genome-scale metabolic model of Streptococcus agalactiae GB00002, version 2.01: 19 reactions and 12 genes.

1. beta-fructofuranosidase, EC 3.2.1.26
   Water + Sucrose 6-phosphate → D-Fructose + D-Glucose 6-phosphate  (cytosol)

2. glycogen synthase (ADPGlc), EC 2.4.1.21
   ADP alpha-D-glucoside(2-) → ADP + Glycogen + proton  (cytosol)
   Genes: SAG0300_RS114905

3. glycogen phosphorylase
   Glycogen + hydrogenphosphate → D-Glucose 1-phosphate  (cytosol)
   Genes: glgP [WP_000197731.1] or SAG0300_RS110225

4. 3 phospho D glyceroyl phosphate alpha D glucose 1 phosphate 6 phosphotransferase
   3-Phospho-D-glyceroyl phosphate + D-Glucose 1-phosphate → 3-Phospho-D-glycerate + Alpha-D-Glucose 1,6-bisphosphate  (cytosol)
   Genes: SAG0300_RS114625

5. D Glucose 1 phosphate D glucose 1 phosphate 6 phosphotransferase irreversible
   2 D-Glucose 1-phosphate + proton → Alpha-D-Glucose 1,6-bisphosphate + D-glucose  (cytosol)
   Genes: WP_001062634.1

6. Sucrose:sucrose 1F-beta-D-fructosyltransferase
   2 Sucrose ⇌ 1F-beta-D-Fructosylsucrose + D-glucose  (cytosol)
   Genes: WP_000276178.1 or SAG0300_RS113100

7. Maltodextrin phosphorylase (maltopentaose), EC 2.4.1.1
   maltopentaose + hydrogenphosphate ⇌ D-Glucose 1-phosphate + Maltotetraose  (cytosol)
   Genes: SAG0300_RS110225 or glgP [WP_000197731.1]

8. Maltodextrin phosphorylase (maltohexaose), EC 2.4.1.1
   Maltohexaose + hydrogenphosphate ⇌ D-Glucose 1-phosphate + maltopentaose  (cytosol)
   Genes: SAG0300_RS110225 or glgP [WP_000197731.1]

9. Maltodextrin phosphorylase (maltoheptaose), EC 2.4.1.1
   maltoheptaose + hydrogenphosphate ⇌ D-Glucose 1-phosphate + Maltohexaose  (cytosol)
   Genes: glgP [WP_000197731.1] or SAG0300_RS110225

10. Amylomaltase (maltohexaose), EC 2.4.1.25
   Maltose + Maltohexaose → D-glucose + maltoheptaose  (cytosol)
   Genes: SAG0300_RS110230

11. Amylomaltase (maltopentaose), EC 2.4.1.25
   Maltose + maltopentaose → D-glucose + Maltohexaose  (cytosol)
   Genes: SAG0300_RS110230

12. Amylomaltase (maltotetraose), EC 2.4.1.25
   Maltose + Maltotetraose → D-glucose + maltopentaose  (cytosol)
   Genes: SAG0300_RS110230

13. maltose-6-phosphate hydrolase, EC 3.2.1.122
   Water + Maltose 6-phosphate → D-Glucose 6-phosphate + D-glucose  (cytosol)

14. Maltodextrin Glucosidase (Maltotriose), EC 3.2.1.20
   Water + maltotriose → D-glucose + Maltose  (cytosol)

15. Amylomaltase (maltotriose), EC 2.4.1.25
   Maltose + maltotriose → D-glucose + Maltotetraose  (cytosol)
   Genes: SAG0300_RS110230

16. maltose O-acetyltransferase, EC 2.3.1.79
   Acetyl-CoA + Maltose ⇌ Acetyl-maltose + Coenzyme A  (cytosol)
   Genes: SAG0300_RS114190

17. pullulane hydrolysis by alpha-1,6 pullulanase and alpha-amylase, EC 3.2.1.41
   399 Water + pullulan (n=1200 repeat units, alpha-1,4 and alph-1,6 bounds) → 400 maltotriose  (extracellular space)

18. trehalose-6-phosphate hydrolase, EC 3.2.1.93
   Water + alpha,alpha-Trehalose 6-phosphate → D-Glucose 6-phosphate + D-glucose  (cytosol)
   Genes: SAG0300_RS112690

19. Alpha, Alpha-Trehalase, EC 3.2.1.28
   Water + Trehalose → 2 D-glucose  (cytosol)
   Genes: SAG0300_RS115655 or WP_000966723.1

Subsystem: Starch and sucrose metabolism